762966.3 (emmamglass/ProbioticsAndWomensHealth): Fatty Acid Degradation
Organism: Parasutterella excrementihominis YIT 11859
4 reactions and 5 genes.
The model file names no subsystems; reactions are grouped by the subsystem or pathway that their identifiers have in BiGG, VMH, KEGG or MetaCyc, so a group may be only a fragment of its pathway.
Identifiers like dhd:Dhaf_3921 are KEGG genes, often of other species, which seem to stand in for this genome's matching genes.

1. primary_alcohol:NAD+ oxidoreductase (rxn05871_c), EC 1.1.1.1, 1.1.1.71
   1-Alcohol + NAD <-> RCHO + NADH + H+  (cytosol)
   Genes: dhd:Dhaf_3921

2. Aldehyde:NAD+ oxidoreductase (rxn15053_c), EC 1.2.1.3, 1.2.1.5
   H2O + NAD + RCHO <-> Fatty acid + NADH + 2 H+  (cytosol)
   Genes: sld:T261_0279

3. Butanoyl-CoA:oxygen 2-oxidoreductase (rxn31412_c), EC 1.3.3.6, 1.3.8.1, 1.3.99.-
   FAD + Butyryl-CoA <-> Crotonyl-CoA + FADH2  (cytosol)
   Genes: fnu:FN1424

4. Probable Enoyl-Coa Hydratase/Isomerase (rxn34630_c), EC 4.2.1.-, 4.2.1.17, 4.2.1.55
   H2O + Crotonyl-CoA <-> (S)-3-Hydroxybutyryl-CoA  (cytosol)
   Genes: pmos:O165_024265 or dex:HWD60_13890

Genes: dhd:Dhaf_3921, fnu:FN1424, pmos:O165_024265, dex:HWD60_13890, sld:T261_0279